Pathway: Polyketide sugar unit biosynthesis - Salmonella enterica subsp. enterica serovar Dublin
KEGG pathway sed00523
Organism: Salmonella enterica subsp. enterica serovar Dublin (Prokaryotes > Bacteria > Enterobacteria > Salmonella)
Projected from a reference pathway through KEGG orthologs, so not all of it need apply to this organism.
Class: Metabolism > Metabolism of terpenoids and polyketides

## dTDP-L-Rha biosynthesis, Glc-1P => dTDP-L-Rha (module M00793, complete in this genome)
Step 1: D-Glucose 1-phosphate => dTDP-glucose. dTTP + D-Glucose 1-phosphate <=> Diphosphate + dTDP-glucose (R02328, EC 2.7.7.24). Catalysed by glucose-1-phosphate thymidylyltransferase: rfbA (SeD_A2435).
Step 2: dTDP-glucose => dTDP-4-oxo-6-deoxy-D-glucose. dTDP-glucose <=> dTDP-4-oxo-6-deoxy-D-glucose + H2O (R06513, EC 4.2.1.46). Catalysed by dTDP-glucose 4,6-dehydratase: rfbB (SeD_A2437), rfbB2 (SeD_A4310).
Step 3: dTDP-4-oxo-6-deoxy-D-glucose <=> dTDP-4-dehydro-beta-L-rhamnose (R06514, EC 5.1.3.13). Catalysed by dTDP-4-dehydrorhamnose 3,5-epimerase: rfbC (SeD_A2434).
Step 4: dTDP-4-dehydro-beta-L-rhamnose => dTDP-L-rhamnose. dTDP-L-rhamnose + NADP+ <=> dTDP-4-dehydro-beta-L-rhamnose + NADPH + H+ (R02777, EC 1.1.1.133). Catalysed by dTDP-4-dehydrorhamnose reductase: rfbD (SeD_A2436).

## Compounds on the reference map, across all species
D-Glucose 1-phosphate; dTDP-4-dehydro-beta-L-rhamnose; dTDP-glucose; dTDP-6-deoxy-beta-L-talose; dTDP-L-rhamnose; dTDP-4-amino-4,6-dideoxy-D-glucose; dTDP-D-glucuronate; dTDP-3,4-dioxo-2,6-dideoxy-D-glucose; dTDP-D-fucose; dTDP-4-dimethylamino-4,6-dideoxy-5-C-methyl-D-allose; dTDP-4-oxo-5-C-methyl-L-rhamnose; dTDP-4-amino-4,6-dideoxy-5-C-methyl-D-allose; dTDP-4-oxo-6-deoxy-D-glucose; dTDP-3-oxo-6-deoxy-D-glucose; dTDP-3-oxo-4,6-dideoxy-D-glucose; dTDP-3-amino-3,4,6-trideoxy-D-glucose; dTDP-D-desosamine; dTDP-6-deoxy-D-allose; dTDP-3-methyl-4-oxo-2,6-dideoxy-L-allose; dTDP-L-mycarose; Maltol; dTDP-L-megosamine; dTDP-L-olivose; dTDP-L-oleandrose; dTDP-4-oxo-2,6-dideoxy-D-glucose; dTDP-3-amino-3,6-dideoxy-D-glucose; dTDP-4-oxo-6-deoxy-D-allose; dTDP-4-oxo-2,6-dideoxy-L-mannose; dTDP-4-oxo-2,6-dideoxy-D-allose; dTDP-D-mycaminose; dTDP-3-amino-2,3,6-trideoxy-4-keto-D-glucose; dTDP-5-dimethyl-L-lyxose; dTDP-3-oxo-2,6-dideoxy-D-glucose; dTDP-2,6-dideoxy-D-kanosamine; dTDP-D-angolosamine; dTDP-4-oxo-2,3,6-trideoxy-D-glucose; dTDP-4-amino-2,3,4,6-tetradeoxy-D-glucose; dTDP-D-forosamine; dTDP-3-methyl-4-oxo-2,6-dideoxy-D-glucose; dTDP-3-amino-3,6-dideoxy-alpha-D-galactopyranose; dTDP-3-dimethylamino-3,6-dideoxy-alpha-D-galactopyranose; dTDP-3-dehydro-6-deoxy-alpha-D-galactopyranose; dTDP-3-acetamido-3,6-dideoxy-alpha-D-galactopyranose; dTDP-alpha-D-fucofuranose; dTDP-3-O-methyl-4-oxo-2,6-dideoxy-L-mannose; dTDP-3-N,N-dimethylamino-2,3,6-trideoxy-4-keto-D-glucose; dTDP-3-N,N-dimethylamino-4-oxo-2,3,6-trideoxy-L-allose; dTDP-4-hydroxyamino-4,6-dideoxy-alpha-D-glucose; dTDP-4-deoxy-4-thio-alpha-D-digitoxose; dTDP-3-O-methyl-beta-L-rhamnose; dTDP-4-oxo-alpha-D-xylose; dTDP-4-oxo-2-deoxy-alpha-D-pentos-2-ene; dTDP-4-oxo-2-deoxy-beta-L-xylose; dTDP-4-amino-2,4-dideoxy-beta-L-xylose; dTDP-4-methylamino-2,4-dideoxy-beta-L-xylose; dTDP-4-ethylamino-3-O-methyl-2,4-dideoxy-L-threo-pentopyranose; dTDP-3-methyl-4-oxo-alpha-D-ribopyranose; dTDP-madurosamine

## Modules complete in this genome
- dTDP-L-Rha biosynthesis, Glc-1P => dTDP-L-Rha (M00793)

## Related pathways
- Novobiocin biosynthesis; Amino sugar and nucleotide sugar metabolism; Streptomycin biosynthesis
